Inner Membrane in an organism or community that the file does not name
Subsystem of 144 (SBRG/bigg_models), a genome-scale metabolic model of an organism or community that the file does not name. It holds 9 reactions and 1 gene.

1. Cyanate transport via proton symport (periplasm)
   Cyanate [periplasm] + H+ [periplasm] -> Cyanate [cytosol] + H+ [cytosol]

2. S-methylmethionine permease (periplasm)
   H+ [periplasm] + S-Methyl-L-methionine [periplasm] -> H+ [cytosol] + S-Methyl-L-methionine [cytosol]

3. 2-O-alpha-mannosyl-D-glycerate transport via PEP:Pyr PTS (periplasm)
   2(alpha-D-Mannosyl)-D-glycerate [periplasm] + Phosphoenolpyruvate [cytosol] -> Pyruvate [cytosol] + 2(alpha-D-Mannosyl-6-phosphate)-D-glycerate [cytosol]

4. 5-Dehydro-D-gluconate transport via proton symport, reversible (periplasm)
   H+ [periplasm] + 5-Dehydro-D-gluconate [periplasm] <-> H+ [cytosol] + 5-Dehydro-D-gluconate [cytosol]

5. Psicoselysine transport via proton symport (periplasm)
   psicoselysine [periplasm] + H+ [periplasm] -> H+ [cytosol] + psicoselysine [cytosol]

6. Indole transport via proton symport, irreversible (periplasm)
   H+ [cytosol] + Indole [cytosol] -> H+ [periplasm] + Indole [periplasm]
   Genes: ECS88_0460

7. L-idonate transport via proton symport, reversible (periplasm), EC 3.6.3
   L-Idonate [periplasm] + H+ [periplasm] <-> H+ [cytosol] + L-Idonate [cytosol]

8. 3-(3-hydroxyphenyl)propionate transport via proton symport, reversible (periplasm)
   3-(3-hydroxy-phenyl)propionate [periplasm] + H+ [periplasm] <-> H+ [cytosol] + 3-(3-hydroxy-phenyl)propionate [cytosol]

9. 3-hydroxycinnamic acid transport via proton symport, reversible (periplasm)
   H+ [periplasm] + 3-hydroxycinnamic acid [periplasm] <-> H+ [cytosol] + 3-hydroxycinnamic acid [cytosol]